Glycosaminoglycan degradation in Burkholderia pseudomallei (strain 1106a)
Subsystem of Path2Models BMID000000140628, a genome-scale metabolic model of Burkholderia pseudomallei (strain 1106a). It holds 2 reactions and 1 gene.
The model assigns no subsystems; reactions are grouped by the KEGG pathway of their KEGG reaction, so a group may be only a fragment of its pathway. Arrows are two-way because the pipeline did not curate directions.

1. R07809_c (MNXR17571_i), EC 3.2.1.52
   H2O + MNXM9280 <-> N-acetyl-D-galactosamine + MNXM9325  (intracellular)
   Genes: BURPS1106A_0556

2. R07810_c (MNXR17572_i), EC 3.2.1.52
   H2O + MNXM7904 <-> N-acetyl-D-galactosamine + MNXM9325  (intracellular)
   Genes: BURPS1106A_0556